One subsystem of Klebsiella_aerogenes_MODEL (pavan-kumar-s/community_modelling), a genome-scale metabolic model of Klebsiella aerogenes: 8 reactions and 5 genes.
The model file names no subsystems; reactions are grouped by the subsystem or pathway that their identifiers have in BiGG, VMH, KEGG or MetaCyc, so a group may be only a fragment of its pathway.

1. UDP-N-acetylmuramoyl-L-alanyl-D-glutamyl-L-lysine:alanyl-D-alanine, EC 6.3.2.10
   ATP + Ala-Ala + UDP-N-acetylmuramoyl-L-alanyl-gamma-D-glutamyl-L-lysine => ADP + Phosphate + H+ + UDPMurAc(oyl-L-Ala-D-gamma-Glu-L-Lys-D-Ala-D-Ala)  (cytosol)
   Genes: Klebsiella_aerogenes.CDS.3013
   Rhea 16086; KEGG R04573

2. UDPMurAc(oyl-L-Ala-D-gamma-Glu-L-Lys-D-Ala-D-Ala):undecaprenyl-phosphate phospho-N-acetylmuramoyl-pentapeptide-transferase, EC 2.7.8.13
   Undecaprenylphosphate + UDPMurAc(oyl-L-Ala-D-gamma-Glu-L-Lys-D-Ala-D-Ala) <=> UMP + MurAc(oyl-L-Ala-D-gamma-Glu-L-Lys-D-Ala-D-Ala)-diphospho- undecaprenol  (cytosol)
   Genes: Klebsiella_aerogenes.CDS.3014
   KEGG R05629; MetaNetX MNXR109724, MNXR132731

3. UDP-N-acetylmuramoyl-L-alanyl-gamma-D-glutamyl-meso-2,6-diaminopimeloyl-D-alanyl-D-alanine:undecaprenyl-phosphate phospho-N-acetylmuramoyl-pentapeptide-transferase, EC 2.7.8.13
   Undecaprenylphosphate + UDP-N-acetylmuramoyl-L-alanyl-D-glutamyl-6-carboxy-L-lysyl-D-alanyl- D-alanine <=> UMP + Undecaprenyl-diphospho-N-acetylmuramoyl-L-alanyl-D-glutamyl-meso-2-6-diaminopimeloyl-D-alanyl-D-alanine  (cytosol)
   Genes: Klebsiella_aerogenes.CDS.3014
   Rhea 28389, 28387; KEGG R05630; MetaNetX MNXR139385, MNXR142080

4. UDP-N-acetyl-D-glucosamine:undecaprenyl-diphospho-N-acetylmuramoyl-L-alanyl-gamma-D-glutamyl-meso-2,6-diaminopimeloyl-D-alanyl-D-alanine 4-beta-N-acetylglucosaminlytransferase, EC 2.4.1.227
   UDP-N-acetylglucosamine + Undecaprenyl-diphospho-N-acetylmuramoyl-L-alanyl-D-glutamyl-meso-2-6-diaminopimeloyl-D-alanyl-D-alanine <=> UDP + Undecaprenyl-diphospho-N-acetylmuramoyl--N-acetylglucosamine-L-ala-D-glu-meso-2-6-diaminopimeloyl-D-ala-D-ala  (cytosol)
   Genes: Klebsiella_aerogenes.CDS.3017
   Rhea 31230; KEGG R05032; MetaNetX MNXR105037, MNXR139325

5. Undecaprenyl-diphospho-N-acetylmuramoyl-(N-acetylglucosamine)-, EC 6.3.1.2
   ATP + NH3 + Undecaprenyl-diphospho-N-acetylmuramoyl--N-acetylglucosamine-L-ala-D-glu-meso-2-6-diaminopimeloyl-D-ala-D-ala => ADP + Phosphate + H+ + Undecaprenyl-diphospho-N-acetylmuramoyl-(N-acetylglucosamine)-L-alanyl-D-glutaminyl-meso-2,6-diaminopimeloyl-D-alanyl-D-alanine  (cytosol)
   Genes: Klebsiella_aerogenes.CDS.4782
   MetaNetX MNXR100254

6. UDP-N-acetyl-D-glucosamine:N-acetyl-alpha-D-muramyl(oyl-L-Ala-gamma-D-Glu-L-Lys-D-Ala-D-Ala)-diphosphoundecaprenol 4-beta-N-acetylglucosaminlytransferase, EC 2.4.1.227
   UDP-N-acetylglucosamine + MurAc(oyl-L-Ala-D-gamma-Glu-L-Lys-D-Ala-D-Ala)-diphospho- undecaprenol <=> UDP + Undecaprenyl-diphospho-N-acetylmuramoyl-(N-acetylglucosamine)-L-alanyl-gamma-D-glutamyl-L-lysyl-D-alanyl-D-alanine  (cytosol)
   Genes: Klebsiella_aerogenes.CDS.3017
   Rhea 23195; KEGG R05662; MetaNetX MNXR105036

7. Undecaprenyl-diphospho-N-acetylmuramoyl-(N-acetylglucosamine)-L-alanyl-gamma-D-glutamyl-L-lysyl-D-alanyl-D-alanine:ammonia ligase (ADP-forming), EC 6.3.5.-
   ATP + NH3 + Undecaprenyl-diphospho-N-acetylmuramoyl-(N-acetylglucosamine)-L-alanyl-gamma-D-glutamyl-L-lysyl-D-alanyl-D-alanine => ADP + Phosphate + H+ + Undecaprenyl-diphospho-N-acetylmuramoyl-(N-acetylglucosamine)-L-alanyl-D-isoglutaminyl-L-lysyl-D-alanyl-D-alanine  (cytosol)
   Genes: Klebsiella_aerogenes.CDS.4782
   KEGG R05030; MetaNetX MNXR100253

8. Undecaprenyl-diphosphate phosphohydrolase, EC 3.6.1.27
   H2O + Bactoprenyl diphosphate => Phosphate + 2 H+ + Undecaprenylphosphate  (cytosol)
   Genes: Klebsiella_aerogenes.CDS.2039
   Rhea 28097, 28095; KEGG R05627; MetaNetX MNXR109723, MNXR134586

Subsystem: Peptidoglycan biosynthesis